One subsystem of 762948.4 (emmamglass/PATHGENN), a genome-scale metabolic model of Rothia dentocariosa ATCC 17931: 5 reactions and 5 genes.
The model file names no subsystems; reactions are grouped by the subsystem or pathway that their identifiers have in BiGG, VMH, KEGG or MetaCyc, so a group may be only a fragment of its pathway.
Gene identifiers with a prefix, such as bri:FDF13_08965, appear to be sequence matches in KEGG and can belong to other species.

1. thiosulfate:cyanide sulfurtranserase, EC 2.8.1.1
   HCN + H2S2O3 <-> Thiocyanate + Sulfite + H+  (cytosol)
   Genes: bri:FDF13_08965

2. Sulfite:ferricytochrome-c oxidoreductase, EC 1.8.2.1
   H2O + Sulfite + 2 Cytochrome c3+ <-> Sulfate + 3 H+ + 2 Cytochrome c2+  (cytosol)
   Genes: aka:TKWG_16985

3. alkanesulfonate, reduced-FMN:oxygen oxidoreductase, EC 1.14.14.5
   Alkanesulfonate + O2 + FMNH2 <-> H2O + FMN + Sulfite + RCHO  (cytosol)
   Genes: pam:PANA_1376

4. dimethyl sulfide,NADH:oxygen oxidoreductase, EC 1.14.13.131
   Methyl sulfide + NADH + O2 + H+ -> MTTL + H2O + NAD + Formaldehyde  (cytosol)
   Genes: ag:ADU77278

5. thiosulfate:6-decylubiquinone oxidoreductase, EC 1.8.5.2
   Decylubiquinone + 2 H2S2O3 <-> Decylubiquinol + Tetrathionate  (cytosol)
   Genes: fbe:FF125_04505

Subsystem: Sulfur metabolism